Enterococcus_faecalis (RamanLab/Metabolic-Modelling-of-the-ISS-Microbiome): Galactose metabolism
Organism: Enterococcus faecalis
7 reactions and 16 genes.
The model file names no subsystems; reactions are grouped by the subsystem or pathway that their identifiers have in BiGG, VMH, KEGG or MetaCyc, so a group may be only a fragment of its pathway.

reaction | equation | compartment | EC | gene rule | PMID
rxn00214_c0: UDPglucose 4-epimerase | UDP-glucose <=> UDP-galactose | cytosol | 5.1.3.2 | EF1070 and EF2783 and EF2165 and EF0646 | -
rxn00358_c0: UDP-D-galactopyranose furanomutase | UDP-galactose <=> UDP-D-galacto-1,4-furanose | cytosol | 5.4.99.9 | EF2487 | -
rxn00355_c0: UTP:alpha-D-galactose-1-phosphate uridylyltransferase | UTP + D-Galactose 1-phosphate <=> PPi + UDP-galactose | cytosol | 2.7.7.10 | EF1071 and EF2782 | -
rxn02318_c0: D-Galactose 6-phosphate ketol-isomerase | 6-Phospho-D-galactose <=> D-Tagatose 6-phosphate | cytosol | 5.3.1.26 | EF1835 or EF1834 | -
rxn02314_c0: ATP:D-tagatose-6-phosphate 1-phosphotransferase | ATP + D-Tagatose 6-phosphate <=> ADP + H+ + D-Tagatose 1,6-biphosphate | cytosol | 2.7.1.11, 2.7.1.56, 2.7.1.144 | (EF0718 and EF1806 and EF0693) or EF1045 | -
rxn00787_c0: D-tagatose 1,6-bisphosphate D-glyceraldehyde-3-phosphate-lyase (glycerone-phosphate-forming) | D-Tagatose 1,6-biphosphate <=> Glycerone-phosphate + Glyceraldehyde3-phosphate | cytosol | 4.1.2.40 | EF0696 and EF1807 | -
rxn00808_c0: ATP:D-galactose 1-phosphotransferase | ATP + Galactose <=> ADP + H+ + D-Galactose 1-phosphate | cytosol | 2.7.1.6 | EF1069 | -

Genes: EF0718, EF1806, EF0693, EF1045, EF1070, EF2783, EF2165, EF0646, EF0696, EF1807, EF2487, EF1835, EF1834, EF1071, EF2782, EF1069